Methane metabolism in Cronobacter sakazakii
Subsystem of 28141.1048 (emmamglass/ProbioticsAndWomensHealth), a genome-scale metabolic model of Cronobacter sakazakii. It holds 13 reactions and 23 genes.
The model file names no subsystems; reactions are grouped by the subsystem or pathway that their identifiers have in BiGG, VMH, KEGG or MetaCyc, so a group may be only a fragment of its pathway.
Identifiers like scl:sce0475 are KEGG genes, often of other species, which seem to stand in for this genome's matching genes.

- S-(Hydroxymethyl)glutathione + NAD <=> S-Formylglutathione + NADH + H+ in the cytosol. RXN-2962 (EC 1.-.-.-, 1.1.1.284), encoded by scl:sce0475 or acac:EYQ97_13520 or esa:ESA_01709.
- H2O + S-Formylglutathione <=> GSH + Formate + H+ in the cytosol. S-FORMYLGLUTATHIONE-HYDROLASE-RXN (EC 3.1.2.12), encoded by csj:CSK29544_02406.
- Formate + NADP => NADPH + CO2 in the cytosol. Formate dehydrogenase (NADP+) (EC 1.17.1.10, 1.2.1.43), encoded by chy:CHY_0733 or gem:GM21_0673 or dbr:Deba_1743 or dgi:Desgi_2136.
- Formylmethanofuran + H2O <=> Methanofuran + Formate in the cytosol. rxn07849 (EC 1.2.99.5), encoded by afu:AF_0433.
- Reducedferredoxin + CO2 + 3 H+ <=> CO + Oxidizedferredoxin + H2O in the cytosol. carbon-monoxide,water:ferredoxin oxidoreductase (EC 1.2.7.4), encoded by shal:SHALO_1293 or dhy:DESAM_22496.
- Glycerone-phosphate + Glyceraldehyde3-phosphate <=> D-fructose-1,6-bisphosphate in the cytosol. Fructose-Bisphosphate Aldolase, Putative (EC 4.1.2.13), encoded by csj:CSK29544_02457 or esa:ESA_00410.
- D-fructose-1,6-bisphosphate + H2O <=> Phosphate + D-fructose-6-phosphate in the cytosol. Fructose-1,6-Bisphosphatase, Putative / D-Fructose-1,6-Bisphosphate 1-Phosphohydrolase, Putative / Fbpase, Putative (EC 3.1.3.11), encoded by esa:ESA_00240 or csk:ES15_3793.
- ATP + D-fructose-6-phosphate <=> ADP + H+ + D-fructose-1,6-bisphosphate in the cytosol. Phosphofructokinase (EC 2.7.1.11), encoded by esa:ESA_02134 or esa:ESA_04127.
- D-arabino-6-Phospho-hex-3-ulose <=> D-fructose-6-phosphate in the cytosol. D-Arabino-Hex-3-Ulose-6-Phosphate Isomerase (EC 5.3.1.27), encoded by cbe:Cbei_0530.
- 7,8-didemethyl-8-hydroxy-5-deazariboflavin + lactyl-(2)-diphospho-(5')-guanosine => 10-[(2S,3S,4R)-5-{[(1S)-1-carboxylatoethyl phosphonato]oxy}-2,3,4-trihydroxypentyl]-8-hydroxy- 2,4-dioxo-2H,3H,4H,10H-pyrimido[4,5-b]quinolin-3-ide + H+ + GMP in the cytosol. (2S)-Lactyl-2-Diphospho-5'-Guanosine:7,8-Didemethyl-8-Hydroxy-5-Deazariboflavin Lactylphosphotransferase (EC 2.7.8.28), encoded by dlu:A6035_04850.
- H4MPT + L-Serine <=> 5,10-Methylenetetrahydromethanopterin + H2O + Glycine in the cytosol. 5,10-methylenetetrahydromethanopterin:glycine hydroxymethyltransferase (EC 2.1.2.-, 2.1.2.1), encoded by aji:C0Z10_10315 or csk:ES15_0983.
- Coenzyme F420 + ATP + L-Glutamate => 5-O-({[(2S)-1-{[(1S)-1-carboxylato-4-{[(1S)-1-carboxylato-4-{[(1S)-1,3-dicarboxylatopropyl]amino}-4-oxobutyl]amino}-4-oxobutyl]amino}-1-oxopropan-2-yl]oxy}phosphinato)-1-deoxy-1-(8-hydroxy-2,4-dioxo-2H-pyrimido[4,5-b]quinolin-3-id-10(4H)-yl)-D-ribitol + ADP + Phosphate + H+ in the cytosol. L-glutamate:coenzyme gamma-F420-2 (ADP-forming) (EC 6.3.2.32), encoded by cman:A9D14_02485.
- H+ + Coenzyme F420 + H2 <=> Reduced coenzyme F420 in the cytosol. Hydrogen:Coenzyme F420 Oxidoreductase (EC 1.12.98.1), encoded by mif:Metin_0514.